# Base excision repair - Sedimentibacter sp. MB35-C1
KEGG pathway sedm03410
Organism: Sedimentibacter sp. MB35-C1 (Prokaryotes > Bacteria > other Bacillota > Sedimentibacter)
Projected from a reference pathway through KEGG orthologs, so not all of it need apply to this organism.
Only part of this genome's gene assignments is listed here.
Class: Genetic Information Processing > Replication and repair

Genes:
RBQ61_11955: DNA-3-methyladenine glycosylase 2 family protein [K01247; EC 3.2.2.21]
ligA (RBQ61_05195): DNA ligase (NAD+) [K01972; EC 6.5.1.2]
polA (RBQ61_08590): DNA polymerase I [K02335; EC 2.7.7.7]
RBQ61_04635: uracil-DNA glycosylase [K03648; EC 3.2.2.27]
recJ (RBQ61_09240): single-stranded-DNA-specific exonuclease RecJ [K07462; EC 3.1.-.-]
nth (RBQ61_12210): endonuclease III [K10773; EC 3.2.2.-, 4.2.99.18]
